Histidine metabolism in an organism or community that the file does not name
Subsystem of gapfilled_cpd11461_c0 (C-CoMP-STC/GEM-mit1002), a genome-scale metabolic model of an organism or community that the file does not name. It holds 18 reactions and 14 genes.
The model file names no subsystems; reactions are grouped by the subsystem or pathway that their identifiers have in BiGG, VMH, KEGG or MetaCyc, so a group may be only a fragment of its pathway.

reaction | equation | compartment | EC | gene rule | PMID
rxn02320_c0: 5-Amino-2-oxopentanoate:2-oxoglutarate aminotransferase | 2-Oxoglutarate + L-histidinol-phosphate ⇌ L-Glutamate + imidazole acetol-phosphate | cytosol | 2.6.1.9 | 2548 | -
rxn01639_c0: N-Formimino-L-glutamate formiminohydrolase | L-Glutamate + Formamide → H2O + N-Formimino-L-glutamate | cytosol | 3.5.3.8 | 878 | -
rxn01640_c0: N-Formimino-L-glutamate iminohydrolase | H2O + N-Formimino-L-glutamate ⇌ NH3 + N-Formyl-L-glutamate | cytosol | 3.5.3.13 | - | -
rxn00375_c0: N-Formyl-L-glutamate amidohydrolase | H2O + N-Formyl-L-glutamate ⇌ L-Glutamate + Formate | cytosol | 3.5.1.68 | - | -
rxn01641_c0: 5-Formiminotetrahydrofolate:L-glutamate N-formiminotransferase | L-Glutamate + 5-Formiminotetrahydrofolate ⇌ Tetrahydrofolate + N-Formimino-L-glutamate | cytosol | 2.1.2.5 | - | -
rxn00789_c0: 1-(5-phospho-D-ribosyl)-ATP:diphosphate phospho-alpha-D-ribosyl-transferase | ATP + PRPP → PPi + H+ + Phosphoribosyl-ATP | cytosol | 2.4.2.17 | 2546 | -
rxn02834_c0: Phosphoribosyl-ATP pyrophosphohydrolase | H2O + Phosphoribosyl-ATP → PPi + 2 H+ + Phosphoribosyl-AMP | cytosol | 3.6.1.31 | 2553 | -
rxn02835_c0: 1-(5-phospho-D-ribosyl)-AMP 1,6-hydrolase | H2O + Phosphoribosyl-AMP ⇌ phosphoribosylformiminoaicar-phosphate | cytosol | 3.5.4.19 | 2553 | -
rxn03175_c0: N-(5'-Phospho-D-ribosylformimino)-5-amino-1- (5''-phospho-D-ribosyl)-4-imidazolecarboxamide ketol-isomerase | H+ + phosphoribosylformiminoaicar-phosphate ⇌ phosphoribulosylformimino-AICAR-phosphate | cytosol | 5.3.1.16 | 2551 | -
rxn03135_c0: Imidazole-glycerol-3-phosphate synthase | L-Glutamine + phosphoribulosylformimino-AICAR-phosphate → L-Glutamate + 2 H+ + D-erythro-imidazol-glycerol-phosphate + AICAR | cytosol | 2.4.2.-, 4.1.3.-, 4.3.2.10 | 2550 or 2552 | -
rxn02473_c0: D-erythro-1-(Imidazol-4-yl)glycerol 3-phosphate hydro-lyase | D-erythro-imidazol-glycerol-phosphate → H2O + imidazole acetol-phosphate | cytosol | 4.2.1.19 | 2549 | -
rxn02160_c0: L-Histidinol-phosphate phosphohydrolase | H2O + L-histidinol-phosphate → Phosphate + L-Histidinol | cytosol | 3.1.3.15 | 2549 | -
rxn02159_c0: L-Histidinol:NAD+ oxidoreductase | NAD + L-Histidinol ⇌ NADH + H+ + L-Histidinal | cytosol | 1.1.1.23 | 2547 | -
rxn00863_c0: L-Histidinal:NAD+ oxidoreductase | H2O + NAD + L-Histidinal → NADH + 2 H+ + L-Histidine | cytosol | 1.1.1.23 | 2547 | -
rxn00867_c0: L-histidine ammonia-lyase (urocanate-forming) | L-Histidine → NH3 + Urocanate | cytosol | 4.3.1.3 | 882 | -
rxn02085_c0: 4,5-Dihydro-4-oxo-5-imidazolepropanoate hydro-lyase | H+ + 4-Imidazolone-5-propanoate ⇌ H2O + Urocanate | cytosol | 4.2.1.49 | 881 | -
rxn01642_c0: 4-imidazolone-5-propanoate amidohydrolase | H2O + H+ + 4-Imidazolone-5-propanoate → N-Formimino-L-glutamate | cytosol | 3.5.2.7 | 879 | -
rxn02853_c0: Imidazole acetaldehyde:NAD+ oxidoreductase | H2O + NAD + Imidazole acetaldehyde → NADH + 2 H+ + 4-Imidazoleacetate | cytosol | 1.2.1.3 | 517 or 3212 | -

Genes: 2548, 882, 2546, 2549, 2547, 2553, 2551, 879, 2550, 2552, 517, 3212, 878, 881